Pathway: Degradation of aromatic compounds - Halorubrum salinarum
KEGG pathway hsai01220
Organism: Halorubrum salinarum (Prokaryotes > Archaea > Methanobacteriota > Halorubrum)
The steps and any description are KEGG's general ones. This genome's genes are matched to them by orthology.
Class: Pathway map

Microorganisms are known to be capable of degrading diverse chemical substances including man-made chemicals in the environment that are mostly aromatic compounds. This diagram illustrates combination patterns of reaction modules for biodegradation of aromatic compounds, consisting of three main types of ring dihydroxylation modules, followed by meta- or ortho-cleavage modules, together with an optional preprocessing module for converting methyl group to carboxyl group on the aromatic ring.

## Reactions
* Catechol => 2-Hydroxymuconate semialdehyde. Catechol + Oxygen <=> 2-Hydroxymuconate semialdehyde (R00816, EC 1.13.11.2). Catalysed by catechol 2,3-dioxygenase: HPS36_04345.
* 4-Methylcatechol => 2-Hydroxy-5-methyl-cis,cis-muconic semialdehyde. 4-Methylcatechol + Oxygen <=> 2-Hydroxy-5-methyl-cis,cis-muconic semialdehyde (R05295, EC 1.13.11.2). Catalysed by catechol 2,3-dioxygenase: HPS36_04345.
* 2,3-Dihydroxytoluene => 2-Hydroxy-6-keto-2,4-heptadienoate. 2,3-Dihydroxytoluene + Oxygen <=> 2-Hydroxy-6-keto-2,4-heptadienoate (R04089, EC 1.13.11.2). Catalysed by catechol 2,3-dioxygenase: HPS36_04345.
* 3-Vinylcatechol => 2-Hydroxy-6-oxoocta-2,4,7-trienoate. 3-Vinylcatechol + Oxygen <=> 2-Hydroxy-6-oxoocta-2,4,7-trienoate (R05404, EC 1.13.11.2). Catalysed by catechol 2,3-dioxygenase: HPS36_04345.
* 1-Hydroxymethylnaphthalene => 1-Naphthaldehyde. 1-Hydroxymethylnaphthalene + NAD+ <=> 1-Naphthaldehyde + NADH + H+ (R06917, EC 1.1.1.1). Catalysed by alcohol dehydrogenase: HPS36_11390.
* (2-Naphthyl)methanol => 2-Naphthaldehyde. (2-Naphthyl)methanol + NAD+ <=> 2-Naphthaldehyde + NADH + H+ (R06927, EC 1.1.1.1). Catalysed by alcohol dehydrogenase: HPS36_11390.
